L-methionine degradation III in an organism or community that the file does not name
Subsystem of L_lactis_310 (DriesClose/Validation-PaRMMoSaHN), a genome-scale metabolic model of an organism or community that the file does not name. It holds 18 reactions and 11 genes.

1. pyruvate:thiamin diphosphate acetaldehydetransferase (decarboxylating), EC 2.2.1.6, 4.1.3.18
   H+ + Pyruvate + TPP → CO2 + 2-Hydroxyethyl-ThPP  (cytosol)
   Genes: MAHDIM_00660 and (MAHDIM_00665 or MAHDIM_06900) and (MAHDIM_06735 or MAHDIM_06895 or MAHDIM_11745)

2. Ethanol:NAD+ oxidoreductase, EC 1.1.1.1
   NAD + Ethanol ⇌ H+ + NADH + Acetaldehyde  (cytosol)
   Genes: MAHDIM_12250

3. Glycerol:NAD+ oxidoreductase, EC 1.1.1.1
   NAD + Glycerol ⇌ H+ + NADH + D-Glyceraldehyde  (cytosol)
   Genes: MAHDIM_01965 or MAHDIM_02315 or MAHDIM_10890 or MAHDIM_12250

4. Retinol:NAD+ oxidoreductase, EC 1.1.1.1
   NAD + Retinol ⇌ H+ + NADH + Retinal  (cytosol)
   Genes: MAHDIM_00735 or MAHDIM_12250

5. Propane-1,3-diol:NAD+ 1-oxidoreductase, EC 1.1.1.1
   H+ + NADH + Propanal ⇌ NAD + Optal  (cytosol)
   Genes: MAHDIM_12250

6. Phenylethylalcohol:NAD+ oxidoreductase, EC 1.1.1.1
   NAD + 2-phenylethanol ⇌ H+ + NADH + alpha-Tolualdehyde  (cytosol)
   Genes: MAHDIM_12250

7. 4-Hydroxyphenylethanol:NAD+ oxidoreductase, EC 1.1.1.1
   NAD + Tyrosol ⇌ H+ + NADH + 4-Hydroxyphenylacetaldehyde  (cytosol)
   Genes: MAHDIM_12250

8. rxn03282, EC 1.1.1.1
   NAD + 5beta-Cholestane-3alpha,7alpha,26-triol ⇌ H+ + NADH + 3alpha,7alpha-Dihydroxy-5beta-cholestan-26-al  (cytosol)
   Genes: MAHDIM_12250

9. 3,4-Dihydroxyphenylethyleneglycol:NAD+ oxidoreductase, EC 1.1.1.1
   NAD + 3,4-Dihydroxyphenylethyleneglycol ⇌ H+ + NADH + 3,4-Dihydroxymandelaldehyde  (cytosol)
   Genes: MAHDIM_12250

10. 3-Methylbutanol:NAD(P) oxidoreductase, EC 1.1.1.1
   NAD + Isoamyl alcohol ⇌ H+ + NADH + 3-Methylbutanal  (cytosol)
   Genes: MAHDIM_12250

11. 1-hydroxymethylnaphthalene:NAD+ oxidoreductase, EC 1.1.1.1
   NAD + 1-Naphthalenemethanol ⇌ H+ + NADH + 1-Naphthaldehyde  (cytosol)
   Genes: MAHDIM_12250

12. (2-naphthyl)methanol:NAD+ oxidoreductase, EC 1.1.1.1
   NAD + (2-Naphthyl)methanol ⇌ H+ + NADH + 2-Naphthaldehyde  (cytosol)
   Genes: MAHDIM_12250

13. Trichloroethanol:NAD+ oxidoreductase, EC 1.1.1.1
   H+ + NADH + Chloral hydrate → H2O + NAD + Trichloroethanol  (cytosol)
   Genes: MAHDIM_12250

14. alcophosphamide:NAD+ oxidoreductase, EC 1.1.1.1
   H+ + NADH + Aldophosphamide ⇌ NAD + Alcophosphamide  (cytosol)
   Genes: MAHDIM_12250

15. 2-phenyl-1,3-propanediol monocarbamate:NAD+ oxidoreductase, EC 1.1.1.1
   NAD + 2-Phenyl-1,3-propanediol monocarbamate ⇌ H+ + NADH + 3-Carbamoyl-2-phenylpropionaldehyde  (cytosol)
   Genes: MAHDIM_12250

16. 4-hydroxy-5-phenyltetrahydro-1,3-oxazin-2-one:NAD+ oxidoreductase, EC 1.1.1.1
   NAD + 4-Hydroxy-5-phenyltetrahydro-1,3-oxazin-2-one ⇌ H+ + NADH + 5-Phenyl-1,3-oxazinane-2,4-dione  (cytosol)
   Genes: MAHDIM_12250

17. trans-3-Chloro-2-propene-1-ol:NAD+ oxidoreductase, EC 1.1.1.1
   NAD + trans-3-Chloro-2-propene-1-ol ⇌ H+ + NADH + 3-Chloroallyl aldehyde  (cytosol)
   Genes: MAHDIM_12250

18. cis-3-Chloro-2-propene-1-ol:NAD+ oxidoreductase, EC 1.1.1.1
   NAD + cis-3-Chloro-2-propene-1-ol ⇌ H+ + NADH + cis-3-Chloroallyl aldehyde  (cytosol)
   Genes: MAHDIM_12250

Genes: MAHDIM_00660, MAHDIM_00665, MAHDIM_06900, MAHDIM_06735, MAHDIM_06895, MAHDIM_11745, MAHDIM_12250, MAHDIM_01965, MAHDIM_02315, MAHDIM_10890, MAHDIM_00735